AGORA2 Pseudomonas aeruginosa SJTD 1: Nucleotide sugar metabolism
Organism: Pseudomonas aeruginosa SJTD 1
3 reactions and 6 genes.
Reactions are grouped by the subsystem they have in other AGORA2 strains.

1. GTP:alpha-D-glucose-1-phosphate guanylyltransferase
   D-Glucose 1-phosphate + GTP + H+ => GDP-glucose + Diphosphate  (cytoplasm)
   Genes: WP_003091155.1 or A214_RS23400

2. Glucose-1-Phosphate Thymidylyltransferase, EC 2.7.7.24
   dTTP + D-Glucose 1-phosphate + H+ => dTDP-glucose(2-) + Diphosphate  (cytoplasm)
   Genes: WP_003105518.1 or A214_RS06875

3. DTDPglucose 4, 6-Dehydratase, EC 4.2.1.46
   dTDP-glucose(2-) => dTDP-4-dehydro-6-deoxy-alpha-D-glucose(2-) + H2O  (cytoplasm)
   Genes: WP_003105513.1 or A214_RS06885